One subsystem of AGORA2 Enterococcus faecalis UAA1180, a genome-scale metabolic model of Enterococcus faecalis UAA1180, version 2.01: 20 reactions and 24 genes.

1. acetaldehyde dehydrogenase (acetylating), EC 1.2.1.10
   Acetaldehyde + CoA + NAD+ <-> Acetyl-CoA + H+ + NADH  (cytosol)
   Genes: UA1_RS09800 or UA1_RS06185
   MetaNetX MNXR353

2. Acetyl-CoA:carbon-dioxide ligase (ADP-forming), EC 6.4.1.2
   Acetyl-CoA + Carboxybiotin-carboxyl-carrier protein -> Holocarboxylase (biotin covalent bound to Lys residue of apoC) + Malonyl-CoA  (cytosol)
   Genes: UA1_RS14120 and UA1_RS14125
   MetaNetX MNXR48676

3. Pyruvate-flavodoxin oxidoreductase (EC 1.2.7.-), EC 1.2.7.1
   Acetyl-CoA + CO2 + Reduced ferredoxin <-> CoA + Oxidized ferredoxin + H+ + Pyruvate  (cytosol)
   Genes: UA1_RS11680 or UA1_RS12875
   MetaNetX MNXR84837

4. D-Lactate Dehydrogenase, EC 1.1.1.28
   D-lactate + NAD+ <-> H+ + NADH + Pyruvate  (cytosol)
   Genes: UA1_RS17830 or UA1_RS04690
   Rhea 16372; KEGG R00704; MetaNetX MNXR101037

5. pyruvate formate lyase, EC 2.3.1.54
   CoA + Pyruvate -> Acetyl-CoA + Formate  (cytosol)
   Genes: UA1_RS09745 or UA1_RS09740
   MetaNetX MNXR4175

6. phosphotransacetylase, EC 2.3.1.8
   Acetyl-CoA + phosphate <-> Acetyl phosphate + CoA  (cytosol)
   Genes: UA1_RS06430
   MetaNetX MNXR4502

7. acetate kinase, EC 2.7.2.1
   Acetate + ATP <-> Acetyl phosphate + ADP  (cytosol)
   Genes: UA1_RS11125
   MetaNetX MNXR390

8. alcohol dehydrogenase (glycerol), EC 1.1.1.1
   D-Glyceraldehyde + H+ + NADH <-> Glycerol + NAD+  (cytosol)
   Genes: UA1_RS06185 or UA1_RS09845
   MetaNetX MNXR68334

9. alcohol dehydrogenase (butanol), EC 1.1.1.-
   butanol + NAD+ <-> Butanal + H+ + NADH  (cytosol)
   Genes: UA1_RS17230 and unknown gene
   MetaNetX MNXR15352

10. Dihydroxyacetone phosphotransferase, EC 2.7.1.121
   glycerone + Phosphoenolpyruvate -> Dihydroxyacetone phosphate + Pyruvate  (cytosol)
   Genes: UA1_RS08780 or UA1_RS08780 or UA1_RS08790 or UA1_RS08785
   MetaNetX MNXR1539

11. Methylglyoxal Synthase, EC 4.2.3.3
   Dihydroxyacetone phosphate -> methylglyoxal + phosphate  (cytosol)
   Genes: UA1_RS06380
   Rhea 17940; KEGG R01016; MetaNetX MNXR101551

12. Lactoylglutathione Lyase, EC 4.4.1.5
   Reduced glutathione + methylglyoxal -> (R)-S-lactoylglutathionate(1-)  (cytosol)
   Genes: UA1_RS07705
   Rhea 19072; KEGG R02530; MetaNetX MNXR100355

13. Hydroxyacylglutathione Hydrolase, EC 3.1.2.6
   H2O + (R)-S-lactoylglutathionate(1-) -> Reduced glutathione + H+ + D-lactate  (cytosol)
   Genes: UA1_RS12450
   Rhea 25248; KEGG R01736; MetaNetX MNXR100353

14. D-Lactate dehydrogenase irreversible, EC 1.1.2.4, 1.1.2.5
   2 Ferricytochrome c + D-lactate -> 2 Ferrocytochrome C + 2 H+ + Pyruvate  (cytosol)
   Genes: UA1_RS04690 or UA1_RS17830
   MetaNetX MNXR68632

15. D-lactate dehydrogenase, EC 1.1.2.4
   D-lactate + Ubiquinone-8 -> Pyruvate + Ubiquinol-8  (cytosol)
   Genes: UA1_RS17830 or UA1_RS04690
   MetaNetX MNXR69308

16. Lactaldehyde Dehydrogenase, EC 1.2.1.22
   H2O + (S)-lactaldehyde + NAD+ -> 2 H+ + L-lactate + NADH  (cytosol)
   Genes: UA1_RS17510
   Rhea 14280; KEGG R01446; MetaNetX MNXR101018

17. L-Lactate dehydrogenase, irreversible
   2 Ferricytochrome c + L-lactate -> 2 Ferrocytochrome C + 2 H+ + Pyruvate  (cytosol)
   Genes: UA1_RS17515 or UA1_RS05015

18. L-Lactate dehydrogenase (ubiquinone), EC 1.1.2.3
   L-lactate + Ubiquinone-8 -> Pyruvate + Ubiquinol-8  (cytosol)
   Genes: UA1_RS05015 or UA1_RS17515
   MetaNetX MNXR55668

19. L-Lactate dehydrogenase (menaquinone), EC 1.1.2.3
   L-lactate + Menaquinone 8 -> Menaquinol 8 + Pyruvate  (cytosol)
   Genes: UA1_RS05015 or UA1_RS17515
   MetaNetX MNXR69304

20. Malic Enzyme (NADP), EC 1.1.1.40
   L-malate + NADP+ -> CO2 + NADPH + Pyruvate  (cytosol)
   Genes: UA1_RS08030
   Rhea 18256; KEGG R00216; MetaNetX MNXR101443

Genes: UA1_RS09800, UA1_RS06185, UA1_RS14120, UA1_RS14125, UA1_RS11125, UA1_RS09845, UA1_RS17230, UA1_RS08780, UA1_RS08790, UA1_RS08785, UA1_RS04690, UA1_RS17830, UA1_RS12450, UA1_RS17510, UA1_RS07705, UA1_RS17515, UA1_RS05015, UA1_RS08030, UA1_RS06380, UA1_RS09745, UA1_RS09740, UA1_RS11680, UA1_RS12875, UA1_RS06430

Subsystem: Pyruvate metabolism